Valine, leucine and isoleucine biosynthesis in Fusobacterium polymorphum
Subsystem of 76857.9 (emmamglass/PATHGENN), a genome-scale metabolic model of Fusobacterium polymorphum. It holds 17 reactions and 10 genes.
The model file names no subsystems; reactions are grouped by the subsystem or pathway that their identifiers have in BiGG, VMH, KEGG or MetaCyc, so a group may be only a fragment of its pathway.
Identifiers like fpei:C4N17_09370 are KEGG genes, often of other species, which seem to stand in for this genome's matching genes.

reaction | equation | compartment | EC | gene rule | PMID
rxn31783_c: (R)-2,3-Dihydroxy-3-methylbutanoate:NADP+ oxidoreductase | NADP + 2,3-Dihydroxy-isovalerate <=> NADPH + H+ + 2-Oxo-3-hydroxyisovalerate | cytosol | 1.1.1.86 | fpei:C4N17_09370 | -
rxn32500_c: (S)-2-Acetolactate methylmutase | (2S)-2-hydroxy-2-methyl-3-oxobutanoate <=> 2-Oxo-3-hydroxyisovalerate | cytosol | 1.1.1.86, 5.4.99.3 | fpei:C4N17_09370 | -
rxn31982_c: (R)-2,3-Dihydroxy-3-methylpentanoate:NADP+ oxidoreductase | 2,3-Dihydroxy-3-methylvalerate + NADP <=> NADPH + H+ + (R)-3-Hydroxy-3-methyl-2-oxopentanoate | cytosol | 1.1.1.86 | fpei:C4N17_09370 | -
rxn32798_c: (S)-2-Aceto-2-hydroxybutanoate:NADP+ oxidoreductase (isomerizing) | 2-Aceto-2-hydroxybutanoate <=> (R)-3-Hydroxy-3-methyl-2-oxopentanoate | cytosol | 1.1.1.86, 5.4.99.3 | fpei:C4N17_09370 | -
rxn32196_c: (R)-2-Methylmalate Hydro-Lyase | D-Citramalate <=> H2O + Citraconate | cytosol | 4.2.1.35 | fhw:RN87_02000 or fhw:RN87_02005 | -
rxn33387_c: 2-methylmaleate hydratase | Citraconate + H2O <=> D-erythro-3-Methylmalate | cytosol | - | fhw:RN87_02000 or fhw:RN87_02005 | -
rxn32091_c: (2R,3S)-3-methylmalate:NAD+ oxidoreductase | NAD + D-erythro-3-Methylmalate => NADH + CO2 + 2-Oxobutyrate | cytosol | 1.1.1.85 | fhw:RN87_02010 | -
rxn27667_c: Acetolactate Synthase | Pyruvate + H+ + 2-Oxobutyrate <=> CO2 + 2-Aceto-2-hydroxybutanoate | cytosol | 2.2.1.6 | fhw:RN87_01990 or dmi:Desmer_3333 or fhw:RN87_01985 | -
rxn33015_c: Isopropylmalate Isomerase | 3-Isopropylmalate <=> H2O + 2-Isopropylmaleate | cytosol | 4.2.1.33 | fhw:RN87_02000 or fhw:RN87_02005 | -
rxn27543_c: Isopropylmalate Isomerase | 2-Isopropylmalate <=> 2-Isopropylmaleate + H2O | cytosol | 4.2.1.33 | fhw:RN87_02000 or fhw:RN87_02005 | -
rxn30334_c: (S)-2-acetolactate pyruvate-lyase (carboxylating) | 2 Pyruvate + H+ => CO2 + (2S)-2-hydroxy-2-methyl-3-oxobutanoate | cytosol | 2.2.1.6, 4.1.3.18 | fhw:RN87_01990 or dmi:Desmer_3333 or fhw:RN87_01985 | -
rxn35351_c: (R)-2,3-Dihydroxy-3-methylbutanoate:NADP+ oxidoreductase (isomerizing) | (2S)-2-hydroxy-2-methyl-3-oxobutanoate + NADPH + H+ <=> (2R)-2,3-dihydroxy-3-methylbutanoate + NADP | cytosol | 1.1.1.86 | fpei:C4N17_09370 | -
rxn35527_c: (R)-2,3-Dihydroxy-3-methylbutanoate hydro-lyase | (2R)-2,3-dihydroxy-3-methylbutanoate => H2O + 3-Methyl-2-oxobutanoate | cytosol | 4.2.1.9 | fhw:RN87_01975 | -
rxn29946_c: Valine--Pyruvate Aminotransferase | Pyruvate + L-Valine <=> L-Alanine + 3-Methyl-2-oxobutanoate | cytosol | 2.6.1.66 | blj:BLD_0437 | -
rxn30151_c: 2-Isopropylmalate Synthase | H2O + Acetyl-CoA + 3-Methyl-2-oxobutanoate => CoA + H+ + 2-Isopropylmalate | cytosol | 2.3.3.13, 4.1.3.12 | fhw:RN87_01995 | -
rxn37956_c: (2R,3S)-3-isopropylmalate:NAD+ oxidoreductase | NAD + 3-Isopropylmalate <=> 2-isopropyl-3-oxosuccinate + NADH + H+ | cytosol | 1.1.1.85 | fhw:RN87_02010 | -
rxn27818_c: Dihydroxy-Acid Dehydratase | 2,3-Dihydroxy-3-methylvalerate => H2O + 3MOP | cytosol | 4.2.1.9 | fhw:RN87_01975 | -

Genes: fpei:C4N17_09370, fhw:RN87_02000, fhw:RN87_02005, fhw:RN87_01990, dmi:Desmer_3333, fhw:RN87_01985, fhw:RN87_02010, blj:BLD_0437, fhw:RN87_01995, fhw:RN87_01975